Cardiolipin Biosynthesis CL(i-13:0/i-14:0/i-14:0/i-14:0) (SMP0057691, PW058616)

Organism: Homo sapiens
Category: Disease

Summary:
Cardiolipin (CL) is an important component of the inner mitochondrial membrane where it constitutes about 20% of the total lipid composition. It is essential for the optimal function of numerous enzymes that are involved in mitochondrial energy metabolism. (Wikipedia) Cardiolipin biosynthesis occurs mainly in the mitochondria, but there also exists an alternative synthesis route for CDP-diacylglycerol that takes place in the endoplasmic reticulum. This second route may supplement this pathway. All membrane-localized enzymes are coloured dark green in the image. First, dihydroxyacetone phosphate (or glycerone phosphate) from glycolysis is used by the cytosolic enzyme glycerol-3-phosphate dehydrogenase [NAD(+)] to synthesize sn-glycerol 3-phosphate. Second, the mitochondrial outer membrane enzyme glycerol-3-phosphate acyltransferase esterifies an acyl-group to the sn-1 position of sn-glycerol 3-phosphate to form 1-acyl-sn-glycerol 3-phosphate (lysophosphatidic acid or LPA). Third, the enzyme 1-acyl-sn-glycerol-3-phosphate acyltransferase converts LPA into phosphatidic acid (PA or 1,2-diacyl-sn-glycerol 3-phosphate) by esterifying an acyl-group to the sn-2 position of the glycerol backbone. PA is then transferred to the inner mitochondrial membrane to continue cardiolipin synthesis. Fourth, magnesium-dependent phosphatidate cytidylyltransferase catalyzes the conversion of PA into CDP-diacylglycerol. Fifth, CDP-diacylglycerol--glycerol-3-phosphate 3-phosphatidyltransferase synthesizes phosphatidylglycerophosphate (PGP). Sixth, phosphatidylglycerophosphatase and protein-tyrosine phosphatase dephosphorylates PGP to form phosphatidylglycerol (PG). Last, cardiolipin synthase catalyzes the synthesis of cardiolipin by transferring a phosphatidyl group from a second CDP-diacylglycerol to PG. It requires a divalent metal cation cofactor. Newly synthesized cardiolipins undergo remodeling, a process carried out by the enzyme tafazzin. A mutated tafazzin gene disrupts this post-synthetic remodeling and causes Barth syndrome (BTHS), an X-linked human disease (PMID: 16973164). BTHS patients seem to lack acyl specificity and consequently, many potential cardiolipin species can exist (PMID: 16226238).

Proteins:
Phosphatidate cytidylyltransferase 2 (CDS2, O95674); Cardiolipin synthase (CRLS1, Q9UJA2); CDP-diacylglycerol--glycerol-3-phosphate 3-phosphatidyltransferase, mitochondrial (PGS1, Q32NB8); Glycerol-3-phosphate acyltransferase 1, mitochondrial (GPAM, Q9HCL2); Glycerol-3-phosphate dehydrogenase [NAD(+)], cytoplasmic (GPD1, P21695); Phosphatidylglycerophosphatase and protein-tyrosine phosphatase 1 (PTPMT1, Q8WUK0); 1-acyl-sn-glycerol-3-phosphate acyltransferase epsilon (AGPAT5, Q9NUQ2)

Metabolites:
CDP-DG(i-13:0/i-14:0); CDP-DG(i-14:0/i-14:0); CL(i-13:0/i-14:0/i-14:0/i-14:0); Coenzyme A; Cytidine monophosphate; Cytidine triphosphate; Dihydroxyacetone phosphate; Glycerol 3-phosphate; Hydrogen Ion; Isotetradecanoyl-CoA; Isotridecanoyl-CoA; LPA(i-13:0/0:0); NAD; NADH; PA(i-13:0/i-14:0); PG(i-13:0/i-14:0); PGP(i-13:0/i-14:0); Phosphate; Pyrophosphate; Water

Reactions and transport:
1. NADH + Dihydroxyacetone phosphate + Hydrogen Ion => NAD + Glycerol 3-phosphate; catalysed by Glycerol-3-phosphate dehydrogenase [NAD(+)], cytoplasmic (GPD1)
2. Isotridecanoyl-CoA + Glycerol 3-phosphate => Coenzyme A + LPA(i-13:0/0:0); catalysed by Glycerol-3-phosphate acyltransferase 1, mitochondrial (GPAM)
3. LPA(i-13:0/0:0) + Isotetradecanoyl-CoA => Coenzyme A + PA(i-13:0/i-14:0); catalysed by 1-acyl-sn-glycerol-3-phosphate acyltransferase epsilon (AGPAT5)
4. Cytidine triphosphate + PA(i-13:0/i-14:0) => CDP-DG(i-13:0/i-14:0) + Pyrophosphate; catalysed by Phosphatidate cytidylyltransferase 2 (CDS2); EC 2.7.7.41
5. CDP-DG(i-13:0/i-14:0) + Glycerol 3-phosphate => Cytidine monophosphate + PGP(i-13:0/i-14:0); catalysed by CDP-diacylglycerol--glycerol-3-phosphate 3-phosphatidyltransferase, mitochondrial (PGS1); EC 2.7.8.5
6. Water + PGP(i-13:0/i-14:0) => Phosphate + PG(i-13:0/i-14:0); catalysed by Phosphatidylglycerophosphatase and protein-tyrosine phosphatase 1 (PTPMT1)
7. CDP-DG(i-14:0/i-14:0) + PG(i-13:0/i-14:0) => Cytidine monophosphate + CL(i-13:0/i-14:0/i-14:0/i-14:0); catalysed by Cardiolipin synthase (CRLS1)

Linked pathways:
Glycolysis via Dihydroxyacetone phosphate

References:
PMID 16678169, PMID 21173190, PMID 22409430, PMID 18238778, PMID 16460752, PMID 24549054, PMID 7772607, PMID 14702039, PMID 17974005